Arginine and proline metabolism in an organism or community that the file does not name
Subsystem of unknown_taxon_SEED_model (freiburgermsu/CommScores), a genome-scale metabolic model of an organism or community that the file does not name. It holds 41 reactions and 190 genes.
The model file names no subsystems; reactions are grouped by the subsystem or pathway that their identifiers have in BiGG, VMH, KEGG or MetaCyc, so a group may be only a fragment of its pathway.

1. trans-4-Hydroxy-L-proline 2-epimerase, EC 5.1.1.8
   trans-4-Hydroxy-L-proline ⇌ cis-4-Hydroxy-D-proline  (cytosol)
   Genes: PH_S13_assembly.RAST.CDS.250 or PH_S13_assembly.RAST.CDS.250_mRNA

2. 1-Pyrroline-4-hydroxy-2-carboxylate aminohydrolase (decyclizing), EC 3.5.4.22
   NH3 + 2,5-Dioxopentanoate → H2O + H+ + 1-Pyrroline-4-hydroxy-2-carboxylate  (cytosol)
   Genes: PH_S13_assembly.RAST.CDS.249 or PH_S13_assembly.RAST.CDS.249_mRNA

3. L-Arginine iminohydrolase, EC 3.5.3.6
   H2O + L-Arginine → NH3 + Citrulline  (cytosol)
   Genes: PH_S13_assembly.RAST.CDS.5705 or PH_S13_assembly.RAST.CDS.5705_mRNA

4. N-acetyl-L-citrulline amidohydrolase, EC 3.5.1.16
   H2O + N-Acetyl-L-citrulline ⇌ Acetate + Citrulline  (cytosol)
   Genes: (PH_S13_assembly.RAST.CDS.3344 or PH_S13_assembly.RAST.CDS.3344_mRNA) or (PH_S13_assembly.RAST.CDS.3315 or PH_S13_assembly.RAST.CDS.3315_mRNA)

5. N2-Acetyl-L-ornithine amidohydrolase, EC 3.5.1.14, 3.5.1.16
   H2O + N-Acetylornithine ⇌ Acetate + Ornithine  (cytosol)
   Genes: (PH_S13_assembly.RAST.CDS.3344 or PH_S13_assembly.RAST.CDS.3344_mRNA) or (PH_S13_assembly.RAST.CDS.3315 or PH_S13_assembly.RAST.CDS.3315_mRNA)

6. N2-Acetyl-L-ornithine:L-glutamate N-acetyltransferase, EC 2.3.1.35
   L-Glutamate + N-Acetylornithine ⇌ Ornithine + N-Acetyl-L-glutamate  (cytosol)
   Genes: PH_S13_assembly.RAST.CDS.5664

7. L ornithine carboxy lyase putrescine forming, EC 4.1.1.17
   Ornithine + H+ → CO2 + Putrescine  (cytosol)
   Genes: (PH_S13_assembly.RAST.CDS.5290 or PH_S13_assembly.RAST.CDS.57 or PH_S13_assembly.RAST.CDS.57_mRNA) or (PH_S13_assembly.RAST.CDS.3717 or PH_S13_assembly.RAST.CDS.3717_mRNA)

8. L ornithine ammonia lyase cyclizing L proline forming, EC 4.3.1.12
   Ornithine → NH3 + L-Proline  (cytosol)
   Genes: PH_S13_assembly.RAST.CDS.2583 or PH_S13_assembly.RAST.CDS.2583_mRNA or PH_S13_assembly.RAST.CDS.4672 or PH_S13_assembly.RAST.CDS.4672_mRNA

9. Proline dehydrogenase, EC 1.5.99.8
   FAD + L-Proline ⇌ FADH2 + 1-Pyrroline-5-carboxylate  (cytosol)
   Genes: PH_S13_assembly.RAST.CDS.1571

10. L-Proline:NADP+ 5-oxidoreductase, EC 1.5.1.2
   NADP + L-Proline ⇌ NADPH + 2 H+ + 1-Pyrroline-5-carboxylate  (cytosol)
   Genes: PH_S13_assembly.RAST.CDS.3422 or PH_S13_assembly.RAST.CDS.3422_mRNA

11. L-Proline:NAD+ 5-oxidoreductase, EC 1.5.1.2
   NAD + L-Proline ⇌ NADH + 2 H+ + 1-Pyrroline-5-carboxylate  (cytosol)
   Genes: PH_S13_assembly.RAST.CDS.3422 or PH_S13_assembly.RAST.CDS.3422_mRNA

12. Carbamoyl-phosphate:L-ornithine carbamoyltransferase, EC 2.1.3.3
   Ornithine + Carbamoylphosphate → Phosphate + H+ + Citrulline  (cytosol)
   Genes: PH_S13_assembly.RAST.CDS.4725 or PH_S13_assembly.RAST.CDS.4725_mRNA or PH_S13_assembly.RAST.CDS.5704 or PH_S13_assembly.RAST.CDS.5704_mRNA

13. ATP:N-acetyl-L-glutamate 5-phosphotransferase, EC 2.7.2.8
   ATP + N-Acetyl-L-glutamate ⇌ ADP + n-acetylglutamyl-phosphate  (cytosol)
   Genes: PH_S13_assembly.RAST.CDS.6193 or PH_S13_assembly.RAST.CDS.6193_mRNA

14. N acetyl L glutamate 5 semialdehyde NADP plus 5 oxidoreductase phosphrylating, EC 1.2.1.38
   NADPH + H+ + n-acetylglutamyl-phosphate → NADP + Phosphate + 2-Acetamido-5-oxopentanoate  (cytosol)
   Genes: PH_S13_assembly.RAST.CDS.6091 or PH_S13_assembly.RAST.CDS.6091_mRNA

15. N2-Acetyl-L-ornithine:2-oxoglutarate aminotransferase, EC 2.6.1.11
   2-Oxoglutarate + N-Acetylornithine ⇌ L-Glutamate + 2-Acetamido-5-oxopentanoate  (cytosol)
   Genes: PH_S13_assembly.RAST.CDS.3589 or PH_S13_assembly.RAST.CDS.3589_mRNA or PH_S13_assembly.RAST.CDS.3901 or PH_S13_assembly.RAST.CDS.3901_mRNA

16. N2-succinyl-L-ornithine:2-oxoglutarate 5-aminotransferase, EC 2.6.1.13, 2.6.1.81
   2-Oxoglutarate + N2-Succinyl-L-ornithine ⇌ L-Glutamate + N-Succinyl-L-glutamate 5-semialdehyde  (cytosol)
   Genes: PH_S13_assembly.RAST.CDS.5497 or PH_S13_assembly.RAST.CDS.5497_mRNA

17. ATP:L-glutamate 5-phosphotransferase, EC 2.7.2.11
   ATP + L-Glutamate → ADP + L-Glutamyl 5-phosphate  (cytosol)
   Genes: PH_S13_assembly.RAST.CDS.4449

18. L glutamate 5 semialdehyde NADP plus 5 oxidoreductase phosphorylating, EC 1.2.1.41
   NADPH + H+ + L-Glutamyl 5-phosphate → NADP + Phosphate + L-Glutamate5-semialdehyde  (cytosol)
   Genes: PH_S13_assembly.RAST.CDS.263 or PH_S13_assembly.RAST.CDS.263_mRNA or PH_S13_assembly.RAST.CDS.4334 or PH_S13_assembly.RAST.CDS.4334_mRNA

19. L-Glutamate 5-semialdehyde:NAD+ oxidoreductase, EC 1.2.1.88, 1.5.1.12
   H2O + NAD + L-Glutamate5-semialdehyde → NADH + L-Glutamate + 2 H+  (cytosol)
   Genes: PH_S13_assembly.RAST.CDS.1571

20. Acetyl-CoA:L-glutamate N-acetyltransferase, EC 2.3.1.1
   Acetyl-CoA + L-Glutamate → CoA + H+ + N-Acetyl-L-glutamate  (cytosol)
   Genes: (PH_S13_assembly.RAST.CDS.3316 or PH_S13_assembly.RAST.CDS.3316_mRNA or PH_S13_assembly.RAST.CDS.5664) or (PH_S13_assembly.RAST.CDS.1215 or PH_S13_assembly.RAST.CDS.1215_mRNA or PH_S13_assembly.RAST.CDS.2224 or PH_S13_assembly.RAST.CDS.2224_mRNA or PH_S13_assembly.RAST.CDS.268 or PH_S13_assembly.RAST.CDS.268_mRNA or PH_S13_assembly.RAST.CDS.3859 or PH_S13_assembly.RAST.CDS.3859_mRNA or PH_S13_assembly.RAST.CDS.4058 or PH_S13_assembly.RAST.CDS.4058_mRNA or PH_S13_assembly.RAST.CDS.4182 or PH_S13_assembly.RAST.CDS.4182_mRNA or PH_S13_assembly.RAST.CDS.429 or PH_S13_assembly.RAST.CDS.429_mRNA or PH_S13_assembly.RAST.CDS.4314 or PH_S13_assembly.RAST.CDS.4314_mRNA or PH_S13_assembly.RAST.CDS.4391 or PH_S13_assembly.RAST.CDS.4391_mRNA or PH_S13_assembly.RAST.CDS.5435 or PH_S13_assembly.RAST.CDS.5435_mRNA or PH_S13_assembly.RAST.CDS.5451 or PH_S13_assembly.RAST.CDS.5451_mRNA or PH_S13_assembly.RAST.CDS.5452 or PH_S13_assembly.RAST.CDS.5452_mRNA or PH_S13_assembly.RAST.CDS.5955 or PH_S13_assembly.RAST.CDS.5955_mRNA or PH_S13_assembly.RAST.CDS.829 or PH_S13_assembly.RAST.CDS.829_mRNA or PH_S13_assembly.RAST.CDS.874 or PH_S13_assembly.RAST.CDS.874_mRNA)

21. N-succinyl-L-glutamate amidohydrolase, EC 3.5.1.96
   H2O + N-Succinyl-L-glutamate ⇌ L-Glutamate + Succinate  (cytosol)
   Genes: PH_S13_assembly.RAST.CDS.5503 or PH_S13_assembly.RAST.CDS.5503_mRNA

22. 4-(Glutamylamino)butanoate amidohydrolase, EC 3.5.1.94
   H2O + gamma-Glutamyl-GABA ⇌ L-Glutamate + GABA  (cytosol)
   Genes: PH_S13_assembly.RAST.CDS.18 or PH_S13_assembly.RAST.CDS.18_mRNA

23. 4-Guanidinobutanoate amidinohydrolase, EC 3.5.3.7
   H2O + 4-Guanidinobutanoate ⇌ Urea + GABA  (cytosol)
   Genes: PH_S13_assembly.RAST.CDS.1816 or PH_S13_assembly.RAST.CDS.1816_mRNA

24. L-glutamate 5-semialdehyde dehydratase (spontaneous)
   L-Glutamate5-semialdehyde → H2O + H+ + 1-Pyrroline-5-carboxylate  (cytosol)
   Genes: unknown gene

25. N-succinyl-L-glutamate 5-semialdehyde:NAD+ oxidoreductase, EC 1.2.1.-, 1.2.1.71
   H2O + NAD + N-Succinyl-L-glutamate 5-semialdehyde → NADH + 2 H+ + N-Succinyl-L-glutamate  (cytosol)
   Genes: PH_S13_assembly.RAST.CDS.5500 or PH_S13_assembly.RAST.CDS.5500_mRNA

26. 4-Guanidinobutanamide amidohydrolase, EC 3.5.1.4
   H2O + 4-Guanidinobutanamide → NH3 + 4-Guanidinobutanoate  (cytosol)
   Genes: PH_S13_assembly.RAST.CDS.2227 or PH_S13_assembly.RAST.CDS.2227_mRNA or PH_S13_assembly.RAST.CDS.2296 or PH_S13_assembly.RAST.CDS.2296_mRNA or PH_S13_assembly.RAST.CDS.6262

27. L arginine carboxy lyase agmatine forming, EC 4.1.1.19
   L-Arginine + H+ → CO2 + Agmatine  (cytosol)
   Genes: (PH_S13_assembly.RAST.CDS.1751 or PH_S13_assembly.RAST.CDS.1751_mRNA) or PH_S13_assembly.RAST.CDS.5290

28. Agmatine amidinohydrolase, EC 3.5.3.11
   H2O + Agmatine → Urea + Putrescine  (cytosol)
   Genes: PH_S13_assembly.RAST.CDS.587 or PH_S13_assembly.RAST.CDS.587_mRNA

29. Agmatine iminohydrolase, EC 3.5.3.12
   H2O + Agmatine → NH3 + N-Carbamoylputrescine  (cytosol)
   Genes: PH_S13_assembly.RAST.CDS.1398 or PH_S13_assembly.RAST.CDS.1398_mRNA or PH_S13_assembly.RAST.CDS.360 or PH_S13_assembly.RAST.CDS.360_mRNA or PH_S13_assembly.RAST.CDS.859 or PH_S13_assembly.RAST.CDS.859_mRNA

30. N-Carbamoylputrescine amidohydrolase, EC 3.5.1.53
   H2O + 2 H+ + N-Carbamoylputrescine → CO2 + NH3 + Putrescine  (cytosol)
   Genes: PH_S13_assembly.RAST.CDS.4601 or PH_S13_assembly.RAST.CDS.4601_mRNA or PH_S13_assembly.RAST.CDS.5475 or PH_S13_assembly.RAST.CDS.5475_mRNA or PH_S13_assembly.RAST.CDS.861 or PH_S13_assembly.RAST.CDS.861_mRNA

31. succinyl-CoA:L-arginine N2-succinyltransferase, EC 2.3.1.109
   L-Arginine + Succinyl-CoA → CoA + H+ + N2-Succinyl-L-arginine  (cytosol)
   Genes: (PH_S13_assembly.RAST.CDS.5246 or PH_S13_assembly.RAST.CDS.5246_mRNA or PH_S13_assembly.RAST.CDS.5498 or PH_S13_assembly.RAST.CDS.5498_mRNA) and (PH_S13_assembly.RAST.CDS.5245 or PH_S13_assembly.RAST.CDS.5245_mRNA or PH_S13_assembly.RAST.CDS.5499 or PH_S13_assembly.RAST.CDS.5499_mRNA)

32. N2-succinyl-L-arginine iminohydrolase (decarboxylating), EC 2.6.1.69, 3.5.3.23
   2 H2O + 2 H+ + N2-Succinyl-L-arginine → CO2 + 2 NH3 + N2-Succinyl-L-ornithine  (cytosol)
   Genes: PH_S13_assembly.RAST.CDS.5501 or PH_S13_assembly.RAST.CDS.5501_mRNA

33. rxn05124, EC 1.4.3.-, 1.4.3.M3
   H2O + O2 + gamma-L-Glutamylputrescine → NH3 + H2O2 + gamma-glutamyl-gamma-butyraldehyde  (cytosol)
   Genes: PH_S13_assembly.RAST.CDS.22 or PH_S13_assembly.RAST.CDS.22_mRNA or PH_S13_assembly.RAST.CDS.3167 or PH_S13_assembly.RAST.CDS.3167_mRNA or PH_S13_assembly.RAST.CDS.3168 or PH_S13_assembly.RAST.CDS.3168_mRNA

34. gamma-glutamyl-gamma aminobutyric acid dehydrogenase, EC 1.2.1.-
   H2O + NADP + gamma-glutamyl-gamma-butyraldehyde → NADPH + 2 H+ + gamma-Glutamyl-GABA  (cytosol)
   Genes: PH_S13_assembly.RAST.CDS.21 or PH_S13_assembly.RAST.CDS.21_mRNA

35. rxn05126, EC 1.2.1.-
   H2O + NAD + gamma-glutamyl-gamma-butyraldehyde → NADH + 2 H+ + gamma-Glutamyl-GABA  (cytosol)
   Genes: PH_S13_assembly.RAST.CDS.21 or PH_S13_assembly.RAST.CDS.21_mRNA

36. 4-Aminobutyraldehyde:NAD+ oxidoreductase, EC 1.2.1.3
   H2O + NADP + 4-Aminobutanal → NADPH + 2 H+ + GABA  (cytosol)
   Genes: PH_S13_assembly.RAST.CDS.1003 or PH_S13_assembly.RAST.CDS.109 or PH_S13_assembly.RAST.CDS.109_mRNA or PH_S13_assembly.RAST.CDS.1238 or PH_S13_assembly.RAST.CDS.1238_mRNA or PH_S13_assembly.RAST.CDS.222 or PH_S13_assembly.RAST.CDS.222_mRNA or PH_S13_assembly.RAST.CDS.2419 or PH_S13_assembly.RAST.CDS.2419_mRNA or PH_S13_assembly.RAST.CDS.2435 or PH_S13_assembly.RAST.CDS.2435_mRNA or PH_S13_assembly.RAST.CDS.2592 or PH_S13_assembly.RAST.CDS.2592_mRNA or PH_S13_assembly.RAST.CDS.2652 or PH_S13_assembly.RAST.CDS.2652_mRNA or PH_S13_assembly.RAST.CDS.2675 or PH_S13_assembly.RAST.CDS.2675_mRNA or PH_S13_assembly.RAST.CDS.2742 or PH_S13_assembly.RAST.CDS.2742_mRNA or PH_S13_assembly.RAST.CDS.2755 or PH_S13_assembly.RAST.CDS.312 or PH_S13_assembly.RAST.CDS.312_mRNA or PH_S13_assembly.RAST.CDS.3395 or PH_S13_assembly.RAST.CDS.3920 or PH_S13_assembly.RAST.CDS.3920_mRNA or PH_S13_assembly.RAST.CDS.3944 or PH_S13_assembly.RAST.CDS.3944_mRNA or PH_S13_assembly.RAST.CDS.4318 or PH_S13_assembly.RAST.CDS.4318_mRNA or PH_S13_assembly.RAST.CDS.4376 or PH_S13_assembly.RAST.CDS.4376_mRNA or PH_S13_assembly.RAST.CDS.5363 or PH_S13_assembly.RAST.CDS.5363_mRNA or PH_S13_assembly.RAST.CDS.6059 or PH_S13_assembly.RAST.CDS.6059_mRNA or PH_S13_assembly.RAST.CDS.6182 or PH_S13_assembly.RAST.CDS.6182_mRNA or PH_S13_assembly.RAST.CDS.717 or PH_S13_assembly.RAST.CDS.717_mRNA or PH_S13_assembly.RAST.CDS.738 or PH_S13_assembly.RAST.CDS.738_mRNA or PH_S13_assembly.RAST.CDS.846 or PH_S13_assembly.RAST.CDS.846_mRNA or PH_S13_assembly.RAST.CDS.878 or PH_S13_assembly.RAST.CDS.878_mRNA

37. 4-aminobutanal:NAD+ 1-oxidoreductase, EC 1.2.1.-, 1.2.1.19, 1.2.1.3
   H2O + NAD + 4-Aminobutanal → NADH + 2 H+ + GABA  (cytosol)
   Genes: (PH_S13_assembly.RAST.CDS.1003 or PH_S13_assembly.RAST.CDS.109 or PH_S13_assembly.RAST.CDS.109_mRNA or PH_S13_assembly.RAST.CDS.1238 or PH_S13_assembly.RAST.CDS.1238_mRNA or PH_S13_assembly.RAST.CDS.222 or PH_S13_assembly.RAST.CDS.222_mRNA or PH_S13_assembly.RAST.CDS.2419 or PH_S13_assembly.RAST.CDS.2419_mRNA or PH_S13_assembly.RAST.CDS.2435 or PH_S13_assembly.RAST.CDS.2435_mRNA or PH_S13_assembly.RAST.CDS.2592 or PH_S13_assembly.RAST.CDS.2592_mRNA or PH_S13_assembly.RAST.CDS.2652 or PH_S13_assembly.RAST.CDS.2652_mRNA or PH_S13_assembly.RAST.CDS.2675 or PH_S13_assembly.RAST.CDS.2675_mRNA or PH_S13_assembly.RAST.CDS.2742 or PH_S13_assembly.RAST.CDS.2742_mRNA or PH_S13_assembly.RAST.CDS.2755 or PH_S13_assembly.RAST.CDS.312 or PH_S13_assembly.RAST.CDS.312_mRNA or PH_S13_assembly.RAST.CDS.3395 or PH_S13_assembly.RAST.CDS.3920 or PH_S13_assembly.RAST.CDS.3920_mRNA or PH_S13_assembly.RAST.CDS.3944 or PH_S13_assembly.RAST.CDS.3944_mRNA or PH_S13_assembly.RAST.CDS.4318 or PH_S13_assembly.RAST.CDS.4318_mRNA or PH_S13_assembly.RAST.CDS.4376 or PH_S13_assembly.RAST.CDS.4376_mRNA or PH_S13_assembly.RAST.CDS.5363 or PH_S13_assembly.RAST.CDS.5363_mRNA or PH_S13_assembly.RAST.CDS.6059 or PH_S13_assembly.RAST.CDS.6059_mRNA or PH_S13_assembly.RAST.CDS.6182 or PH_S13_assembly.RAST.CDS.6182_mRNA or PH_S13_assembly.RAST.CDS.717 or PH_S13_assembly.RAST.CDS.717_mRNA or PH_S13_assembly.RAST.CDS.738 or PH_S13_assembly.RAST.CDS.738_mRNA or PH_S13_assembly.RAST.CDS.846 or PH_S13_assembly.RAST.CDS.846_mRNA or PH_S13_assembly.RAST.CDS.878 or PH_S13_assembly.RAST.CDS.878_mRNA) or (PH_S13_assembly.RAST.CDS.2201 or PH_S13_assembly.RAST.CDS.2201_mRNA or PH_S13_assembly.RAST.CDS.2207 or PH_S13_assembly.RAST.CDS.2207_mRNA)

38. Urea-1-carboxylate amidohydrolase, EC 3.5.1.54
   H2O + 3 H+ + Allophanate → 2 CO2 + 2 NH3  (cytosol)
   Genes: (PH_S13_assembly.RAST.CDS.1954 or PH_S13_assembly.RAST.CDS.1954_mRNA) and (PH_S13_assembly.RAST.CDS.1888 or PH_S13_assembly.RAST.CDS.1888_mRNA) and (PH_S13_assembly.RAST.CDS.1887 or PH_S13_assembly.RAST.CDS.1887_mRNA)

39. rxn05129
   Phosphocreatine → Phosphate + Creatinine  (cytosol)
   Genes: unknown gene

40. Creatinine iminohydrolase, EC 3.5.4.1, 3.5.4.21
   H2O + H+ + Creatinine ⇌ NH3 + N-Methylhydantoin  (cytosol)
   Genes: PH_S13_assembly.RAST.CDS.1147 or PH_S13_assembly.RAST.CDS.1147_mRNA or PH_S13_assembly.RAST.CDS.2775 or PH_S13_assembly.RAST.CDS.2775_mRNA or PH_S13_assembly.RAST.CDS.4106 or PH_S13_assembly.RAST.CDS.4106_mRNA

41. N-Methylimidazolidine-2,4-dione amidohydrolase (ATP-hydrolysing), EC 3.5.2.14
   2 H2O + ATP + N-Methylhydantoin → ADP + Phosphate + 2 H+ + N-Carbamoylsarcosine  (cytosol)
   Genes: (PH_S13_assembly.RAST.CDS.145 or PH_S13_assembly.RAST.CDS.145_mRNA or PH_S13_assembly.RAST.CDS.3958 or PH_S13_assembly.RAST.CDS.3958_mRNA) or (PH_S13_assembly.RAST.CDS.144 or PH_S13_assembly.RAST.CDS.144_mRNA or PH_S13_assembly.RAST.CDS.3957 or PH_S13_assembly.RAST.CDS.3957_mRNA)